A KEGG organism pathway
Organism: Cellulomonas sp. JZ18 (Prokaryotes > Bacteria > Actinomycetota > Cellulomonas)
The steps and any description are KEGG's general ones. This genome's genes are matched to them by orthology.
Only part of this genome's gene assignments is listed here.

[Reaction sequence 1 (genes listed for only part of it)]
1. D-Fructose 6-phosphate <=> D-Mannose 6-phosphate. D-Mannose 6-phosphate <=> D-Fructose 6-phosphate (R00772, EC 5.3.1.8). Catalysed by mannose-6-phosphate isomerase: manA (GC089_05960).
2. D-Mannose 6-phosphate <=> D-Mannose 1-phosphate (R01818, EC 5.4.2.8). Catalysed by phosphomannomutase: GC089_13550.
3. D-Mannose 1-phosphate => GDP-mannose. Reaction R00885.

[Further reactions]
  D-Fructose 1,6-bisphosphate <=> D-Glyceraldehyde 3-phosphate. D-Fructose 1,6-bisphosphate <=> Glycerone phosphate + D-Glyceraldehyde 3-phosphate (R01068, EC 4.1.2.13). Catalysed by fructose-bisphosphate aldolase, class II: fbaA (GC089_02900).
  D-Glyceraldehyde 3-phosphate <=> Glycerone phosphate (R01015, EC 5.3.1.1). Catalysed by triosephosphate isomerase (TIM): GC089_08335.
  D-Fructose 1-phosphate <=> Glycerone phosphate + D-Glyceraldehyde (R02568, EC 4.1.2.13). Catalysed by fructose-bisphosphate aldolase, class II: fbaA.
  D-Fructose 1-phosphate => D-Fructose 1,6-bisphosphate. ATP + D-Fructose 1-phosphate <=> ADP + D-Fructose 1,6-bisphosphate (R13203, EC 2.7.1.56). Catalysed by 1-phosphofructokinase: pfkB (GC089_04975).
  1,4-beta-D-Mannan => D-Mannose. 1,4-beta-D-Mannan + (n-1) H2O <=> n D-Mannose (R01332, EC 3.2.1.78). Catalysed by mannan endo-1,4-beta-mannosidase: GC089_03930.
  L-Rhamnose <=> L-Rhamnulose (R02437, EC 5.3.1.14). Catalysed by L-rhamnose isomerase / sugar isomerase: rhaI (GC089_02425).
  alpha-D-Glucose <=> D-Fructose (R00878, EC 5.3.1.5). Catalysed by xylose isomerase: GC089_15640.
  D-Sorbitol => alpha-D-Glucose. D-Sorbitol + Oxygen <=> alpha-D-Glucose + Hydrogen peroxide (R11620, EC 1.1.3.41). Catalysed by alditol oxidase: GC089_14000.
  D-Allose 6-phosphate <=> D-Allulose 6-phosphate (R09030, EC 5.3.1.6). Catalysed by ribose 5-phosphate isomerase B: GC089_11635.
  L-Fucono-1,5-lactone => L-Fuconate. L-Fucono-1,5-lactone + H2O <=> L-Fuconate (R10689, EC 3.1.1.120). Catalysed by L-fucono-1,5-lactonase: GC089_02555.

This pathway is Fructose and mannose metabolism - Cellulomonas sp. JZ18.
KEGG pathway cej00051
Class: Metabolism > Carbohydrate metabolism

[Modules complete in this genome]
  GDP-Man biosynthesis, Fru-6P => GDP-Man (M01000)
